A KEGG organism pathway
Organism: Myotis davidii (David's myotis) (Eukaryotes > Animals > Mammals > Chiroptera)
Derived from the reference map by orthology, which does not show that the pathway is active here.

Reaction sequence 1
1) Oxaloacetate + Acetyl-CoA => Citrate. Citrate + CoA <=> Acetyl-CoA + H2O + Oxaloacetate (R00351, EC 2.3.3.1). Catalysed by citrate synthase: CS (102764521).
2) Citrate => Isocitrate. Citrate <=> cis-Aconitate + H2O (R01325, EC 4.2.1.3). Catalysed by aconitate hydratase: ACO1 (102757696), ACO2 (102758056). Then: Isocitrate <=> cis-Aconitate + H2O (R01900, EC 4.2.1.3). Catalysed by aconitate hydratase: ACO1, ACO2. Alternatively: Citrate <=> Isocitrate (R01324, EC 4.2.1.3). Catalysed by aconitate hydratase: ACO1, ACO2.
3) Isocitrate => 2-Oxoglutarate. Isocitrate + NADP+ <=> Oxalosuccinate + NADPH + H+ (R01899, EC 1.1.1.42). Catalysed by isocitrate dehydrogenase: IDH1 (102757893), IDH2 (102759038). Then: Oxalosuccinate <=> 2-Oxoglutarate + CO2 (R00268, EC 1.1.1.42). Catalysed by isocitrate dehydrogenase: IDH1, IDH2. Alternatively: Isocitrate + NADP+ <=> 2-Oxoglutarate + CO2 + NADPH + H+ (R00267, EC 1.1.1.42). Catalysed by isocitrate dehydrogenase: IDH1, IDH2. Alternatively: Isocitrate + NAD+ <=> 2-Oxoglutarate + CO2 + NADH + H+ (R00709, EC 1.1.1.41). Catalysed by isocitrate dehydrogenase (NAD+): IDH3A (102759311), IDH3G (102760750), IDH3B (102762142), 102771723.

Further reactions
  3-Methyl-2-oxobutanoic acid <=> L-Valine. L-Valine + 2-Oxoglutarate <=> 3-Methyl-2-oxobutanoic acid + L-Glutamate (R01214, EC 2.6.1.42). Catalysed by branched-chain amino acid aminotransferase: BCAT1 (102762842), BCAT2 (102769236).
  (S)-3-Methyl-2-oxopentanoic acid <=> L-Isoleucine. L-Isoleucine + 2-Oxoglutarate <=> (S)-3-Methyl-2-oxopentanoic acid + L-Glutamate (R02199, EC 2.6.1.42). Catalysed by branched-chain amino acid aminotransferase: BCAT1, BCAT2.
  L-Glutamate => N-Acetyl-L-glutamate. Acetyl-CoA + L-Glutamate <=> CoA + N-Acetyl-L-glutamate (R00259, EC 2.3.1.1). Catalysed by N-acetylglutamate synthase: NAGS (102751953).
  N-Acetylornithine => L-Ornithine. N-Acetylornithine + H2O <=> Acetate + L-Ornithine (R00669, EC 3.5.1.14). Catalysed by aminoacylase: ACY1 (102753333).
  2-Oxoglutarate <=> L-Glutamate. L-Alanine + 2-Oxoglutarate <=> Pyruvate + L-Glutamate (R00258, EC 2.6.1.2). Catalysed by alanine transaminase: GPT (102766483), GPT2 (102774968).
  Links 2-Oxoglutarate + L-Phenylalanine and L-Glutamate + Phenylpyruvate. L-Phenylalanine + 2-Oxoglutarate <=> Phenylpyruvate + L-Glutamate (R00694, EC 2.6.1.1). Catalysed by aspartate aminotransferase, cytoplasmic: GOT1L1 (102758930), GOT1 (102763852); aspartate aminotransferase, mitochondrial: GOT2 (102771748).
  Links 2-Oxoglutarate + L-Tyrosine and L-Glutamate + 3-(4-Hydroxyphenyl)pyruvate. L-Tyrosine + 2-Oxoglutarate <=> 3-(4-Hydroxyphenyl)pyruvate + L-Glutamate (R00734, EC 2.6.1.1). Catalysed by aspartate aminotransferase, cytoplasmic: GOT1L1, GOT1; aspartate aminotransferase, mitochondrial: GOT2.
  2-Oxoglutarate => Succinyl-CoA. 2-Oxoglutarate + CoA + NAD+ <=> Succinyl-CoA + CO2 + NADH + H+ (R08549, EC 1.2.1.105). Catalysed by 2-oxoglutarate dehydrogenase E1 component: OGDH (102754653), OGDHL (102766882); dihydrolipoyl dehydrogenase: DLD (102774631); 2-oxoglutarate dehydrogenase E2 component (dihydrolipoamide succinyltransferase): DLST (102762242).
  2-Oxoadipate => Glutaryl-CoA. 2-Oxoadipate + CoA + NAD+ <=> Glutaryl-CoA + CO2 + NADH + H+ (R01933, EC 1.2.1.-). Catalysed by dihydrolipoyl dehydrogenase: DLD; 2-oxoglutarate dehydrogenase E2 component (dihydrolipoamide succinyltransferase): DLST; 2-oxoadipate dehydrogenase E1 component: DHTKD1 (102774163).
  2-Oxoadipate <=> L-2-Aminoadipate. L-2-Aminoadipate + 2-Oxoglutarate <=> 2-Oxoadipate + L-Glutamate (R01939, EC 2.6.1.39). Catalysed by kynurenine/2-aminoadipate aminotransferase: AADAT (102764566).
  Pyruvate => Acetyl-CoA. Pyruvate + CoA + NAD+ <=> Acetyl-CoA + CO2 + NADH + H+ (R00209, EC 1.2.1.104). Catalysed by pyruvate dehydrogenase E1 component subunit alpha: PDHA2 (102759810), PDHA1 (102771346), 102775559; pyruvate dehydrogenase E1 component subunit beta: PDHB (102765778); dihydrolipoyl dehydrogenase: DLD; pyruvate dehydrogenase E2 component (dihydrolipoyllysine-residue acetyltransferase): DLAT (102757510).
  3-Methyl-2-oxobutanoic acid => 2-Methylpropanoyl-CoA. 3-Methyl-2-oxobutanoic acid + CoA + NAD+ <=> 2-Methylpropanoyl-CoA + CO2 + NADH + H+ (R01210, EC 1.2.1.25). Catalysed by 2-oxoisovalerate dehydrogenase E1 component subunit alpha: BCKDHA (102774136); 2-oxoisovalerate dehydrogenase E1 component subunit beta: BCKDHB (102772900); dihydrolipoyl dehydrogenase: DLD; 2-oxoisovalerate dehydrogenase E2 component (dihydrolipoyl transacylase): DBT (102756474).
  2-Oxobutanoate <=> (S)-2-Aminobutanoate. (S)-2-Aminobutanoate + 2-Oxoglutarate <=> 2-Oxobutanoate + L-Glutamate (R10991, EC 2.6.1.42). Catalysed by branched-chain amino acid aminotransferase: BCAT1, BCAT2.
  2-Oxobutanoate <=> (S)-2-Aminobutanoate. L-Alanine + 2-Oxobutanoate <=> Pyruvate + (S)-2-Aminobutanoate (R10992, EC 2.6.1.44). Catalysed by alanine-glyoxylate transaminase / (R)-3-amino-2-methylpropionate-pyruvate transaminase: AGXT2 (102773052).
  (S)-3-Methyl-2-oxopentanoic acid => (S)-2-Methylbutanoyl-CoA. (S)-3-Methyl-2-oxopentanoic acid + CoA + NAD+ <=> (S)-2-Methylbutanoyl-CoA + CO2 + NADH + H+ (R03171, EC 1.2.1.25). Catalysed by 2-oxoisovalerate dehydrogenase E1 component subunit alpha: BCKDHA; 2-oxoisovalerate dehydrogenase E1 component subunit beta: BCKDHB; dihydrolipoyl dehydrogenase: DLD; 2-oxoisovalerate dehydrogenase E2 component (dihydrolipoyl transacylase): DBT.
  Oxaloacetate <=> L-Aspartate. L-Aspartate + 2-Oxoglutarate <=> Oxaloacetate + L-Glutamate (R00355, EC 2.6.1.1). Catalysed by aspartate aminotransferase, cytoplasmic: GOT1L1, GOT1; aspartate aminotransferase, mitochondrial: GOT2.
  4-Methyl-2-oxopentanoate <=> L-Leucine. L-Leucine + 2-Oxoglutarate <=> 4-Methyl-2-oxopentanoate + L-Glutamate (R01090, EC 2.6.1.42). Catalysed by branched-chain amino acid aminotransferase: BCAT1, BCAT2.
  4-Methyl-2-oxopentanoate => 3-Methylbutanoyl-CoA. 4-Methyl-2-oxopentanoate + CoA + NAD+ <=> 3-Methylbutanoyl-CoA + CO2 + NADH + H+ (R01651, EC 1.2.1.25). Catalysed by 2-oxoisovalerate dehydrogenase E1 component subunit alpha: BCKDHA; 2-oxoisovalerate dehydrogenase E1 component subunit beta: BCKDHB; dihydrolipoyl dehydrogenase: DLD; 2-oxoisovalerate dehydrogenase E2 component (dihydrolipoyl transacylase): DBT.
  L-Alanine <=> Pyruvate. L-Alanine + Glyoxylate <=> Pyruvate + Glycine (R00369, EC 2.6.1.44). Catalysed by alanine-glyoxylate transaminase / (R)-3-amino-2-methylpropionate-pyruvate transaminase: AGXT2; alanine-glyoxylate transaminase / serine-glyoxylate transaminase / serine-pyruvate transaminase: AGXT (102764532).
  Links 2-Oxo-5-methylthiopentanoic acid and Homomethionine. 2-Oxo-5-methylthiopentanoic acid + L-Amino acid <=> Homomethionine + 2-Oxo acid (R08622, EC 2.6.1.-). Catalysed by branched-chain amino acid aminotransferase: BCAT1, BCAT2.
  Links 2-Oxo-6-methylthiohexanoic acid and Dihomomethionine. 2-Oxo-6-methylthiohexanoic acid + L-Amino acid <=> Dihomomethionine + 2-Oxo acid (R08626, EC 2.6.1.-). Catalysed by branched-chain amino acid aminotransferase: BCAT1, BCAT2.

The pathway described above: 2-Oxocarboxylic acid metabolism - Myotis davidii (David's myotis)
KEGG pathway myd01210
Class: Pathway map

Modules complete in this genome
  Lysine degradation, lysine => saccharopine => acetoacetyl-CoA (M00032)
  Citrate cycle, first carbon oxidation, oxaloacetate => 2-oxoglutarate (M00010)
  Citrate cycle, second carbon oxidation, 2-oxoglutarate => oxaloacetate (M00011)
  Pyruvate oxidation, pyruvate => acetyl-CoA (M00307)
